One subsystem of AGORA2 Staphylococcus aureus M0695, a genome-scale metabolic model of Staphylococcus aureus M0695, version 2.01: 67 reactions and 30 genes.

1. 2,3-Cyclic UMP 3-nucleotidohydrolase, EC 3.1.4.16
   2,3-cyclic UMP(1-) + H2O -> 3-UMP(2-) + H+  (cytosol)
   Genes: B461_RS12740 or B461_RS04620

2. 2,3-Cyclic CMP 3-nucleotidohydrolase, EC 3.1.4.16
   2,3-Cyclic CMP + H2O -> 3-cmp + H+  (cytosol)
   Genes: B461_RS04620 or B461_RS12740

3. 2,3-Cyclic AMP 3-nucleotidohydrolase, EC 3.1.4.16
   2,3-Cyclic AMP + H2O -> 3-AMP(2-) + H+  (cytosol)
   Genes: B461_RS12740 or B461_RS04620

4. 2,3-Cyclic GMP 3-nucleotidohydrolase, EC 3.1.4.16
   2,3-Cyclic GMP + H2O -> 3-GMP + H+  (cytosol)
   Genes: B461_RS12740 or B461_RS04620

5. Adenylate Kinase, EC 2.7.4.3
   AMP + ATP <-> 2 ADP  (cytosol)
   Genes: 1213725.3.2148_17.peg

6. adenylate kinase (Inorganic triphosphate), EC 2.7.4.3
   AMP + triphosphate(5-) <-> ADP + Diphosphate  (cytosol)
   Genes: B461_RS06885

7. Adentylate Kinase (GTP), EC 2.7.4.10, 2.7.4.4
   AMP + GTP <-> ADP + GDP  (cytosol)
   Genes: 1213725.3.2148_17.peg

8. Adenylate Cyclase, EC 4.6.1.1
   ATP -> 3,5-cyclic AMP(1-) + Diphosphate  (cytosol)
   Genes: B461_RS12640 or B461_RS12640

9. ADPribose Diphosphatase, EC 3.6.1.13
   ADPribose + H2O -> AMP + 2 H+ + alpha-D-Ribose 5-phosphate  (cytosol)
   Genes: B461_RS15080

10. 3, 5-Bisphosphate Nucleotidase, EC 3.1.3.7, 3.1.3.97
   H2O + adenosine 3,5-bismonophosphate(4-) -> AMP + phosphate  (cytosol)

11. ATPcytidine 5-Phosphotransferase, EC 2.7.1.213, 2.7.1.48
   ATP + Cytidine -> ADP + CMP + H+  (cytosol)
   Genes: B461_RS15625

12. cytidine kinase (GTP), EC 2.7.1.213, 2.7.1.48
   Cytidine + GTP -> CMP + GDP + H+  (cytosol)
   Genes: B461_RS15625

13. Cytidylate Kinase (CMP), EC 2.7.4.14, 2.7.4.25
   ATP + CMP <-> ADP + CDP  (cytosol)
   Genes: B461_RS14975

14. adenylate kinase (CTP)
   AMP + CTP <-> ADP + CDP  (cytosol)
   Genes: 1213725.3.2148_17.peg

15. Nucleoside-Diphosphate Kinase (ATP:CDP), EC 2.7.4.6
   ATP + CDP <-> ADP + CTP  (cytosol)
   Genes: B461_RS14935

16. ribonucleoside-triphosphate reductase (CTP), EC 1.17.4.2
   CTP + Reduced thioredoxin -> dCTP + H2O + Oxidized thioredoxin  (cytosol)
   Genes: B461_RS08765

17. adenylate kinase (dCTP)
   AMP + dCTP <-> ADP + dCDP  (cytosol)
   Genes: 1213725.3.2148_17.peg

18. Cytidylate Kinase (dCMP), EC 2.7.4.13, 2.7.4.14, 2.7.4.25
   ATP + dCMP <-> ADP + dCDP  (cytosol)
   Genes: B461_RS14975

19. Nucleoside-Diphosphate Kinase (ATP:dCDP), EC 2.7.4.6
   ATP + dCDP <-> ADP + dCTP  (cytosol)
   Genes: B461_RS14935

20. Ribonucleoside-Diphosphate Reductase (CDP), EC 1.17.4.1
   CDP + Reduced thioredoxin -> dCDP + H2O + Oxidized thioredoxin  (cytosol)
   Genes: B461_RS11645 and B461_RS11635 and B461_RS11640

21. Deoxyuridine Kinase (ATP:Deoxyuridine), EC 2.7.1.145, 2.7.1.21
   ATP + Deoxyuridine -> ADP + dUMP + H+  (cytosol)
   Genes: B461_RS06345

22. Thymidylate Synthase, EC 2.1.1.45
   dUMP + 5,10-Methylenetetrahydrofolate -> 7,8-Dihydrofolate + dTMP  (cytosol)
   Genes: 1213725.3.1322_20.peg

23. DTMP Kinase, EC 2.7.4.12, 2.7.4.13, 2.7.4.9
   ATP + dTMP -> ADP + dTDP  (cytosol)
   Genes: B461_RS10320

24. adenylate kinase (dTTP)
   AMP + dTTP <-> ADP + dTDP  (cytosol)
   Genes: 1213725.3.2148_17.peg

25. Nucleoside-Diphosphate Kinase (ATP:dTDP), EC 2.7.4.6
   ATP + dTDP <-> ADP + dTTP  (cytosol)
   Genes: B461_RS14935

26. Deoxyuridine Phosphorylase, EC 2.4.2.1, 2.4.2.2, 2.4.2.3, 2.4.2.4
   Deoxyuridine + phosphate <-> 2-Deoxy-D-ribose 1-phosphate + uracil  (cytosol)
   Genes: (B461_RS04575 or B461_RS06440) or B461_RS06430

27. Inosine hydrolase, EC 3.2.2.8
   H2O + Inosine -> Hypoxanthine + D-ribose  (cytosol)
   Genes: B461_RS05105

28. Nucleoside-Diphosphate Kinase (ATP:GDP), EC 2.7.4.6
   ATP + GDP <-> ADP + GTP  (cytosol)
   Genes: B461_RS14935

29. Nucleoside-Diphosphate Kinase (ATP:UDP), EC 2.7.4.6
   ATP + UDP <-> ADP + UTP  (cytosol)
   Genes: 1213725.3.1363_16.peg

30. CTP Synthase (NH3), EC 6.3.4.2
   ATP + Ammonium + UTP -> ADP + CTP + 2 H+ + phosphate  (cytosol)
   Genes: B461_RS06385

31. UTPcytidine 5-phosphotransferase, EC 2.7.1.48
   Cytidine + UTP -> CMP + H+ + UDP  (cytosol)
   Genes: B461_RS15625

32. ribonucleoside-triphosphate reductase (UTP), EC 1.17.4.2
   Reduced thioredoxin + UTP -> dUTP + H2O + Oxidized thioredoxin  (cytosol)
   Genes: B461_RS08765

33. adenylate kinase (dUTP)
   AMP + dUTP <-> ADP + dUDP  (cytosol)
   Genes: 1213725.3.2148_17.peg

34. Nucleoside-Diphosphate Kinase (ATP:dUDP), EC 2.7.4.6
   ATP + dUDP <-> ADP + dUTP  (cytosol)
   Genes: B461_RS14935

35. Uridine triphosphate:AMP phosphotransferase, EC 2.7.4.10
   AMP + UTP <-> ADP + UDP  (cytosol)
   Genes: 1213725.3.2148_17.peg

36. 5-Nucleotidase (AMP), EC 3.1.3.5
   AMP + H2O -> Adenosine + phosphate  (cytosol)
   Genes: B461_RS09355

37. Purine-Nucleoside Phosphorylase (Adenosine), EC 2.4.2.1
   Adenosine + phosphate <-> Adenine + alpha-D-Ribose 1-phosphate  (cytosol)
   Genes: B461_RS04575 or B461_RS06440

38. Purine-Nucleoside Phosphorylase (Xanthosine), EC 2.4.2.-, 2.4.2.1
   phosphate + xanthosine <-> alpha-D-Ribose 1-phosphate + Xanthine  (cytosol)
   Genes: B461_RS04575 or B461_RS06440

39. Ribonucleoside-Diphosphate Reductase (ADP), EC 1.17.4.1
   ADP + Reduced thioredoxin -> dADP + H2O + Oxidized thioredoxin  (cytosol)
   Genes: B461_RS11635 and B461_RS11645 and B461_RS11640

40. adenylate kinase (dATP)
   AMP + dATP <-> ADP + dADP  (cytosol)
   Genes: 1213725.3.2148_17.peg

41. guanylate kinase (GMPdATP), EC 2.7.4.8
   dATP + GMP <-> dADP + GDP  (cytosol)
   Genes: B461_RS13660

42. Nucleoside-Diphosphate Kinase (ATP:dADP), EC 2.7.4.6
   ATP + dADP <-> ADP + dATP  (cytosol)
   Genes: B461_RS14935

43. ATP:AMP Phosphotransferase Ec:2.7.4.11
   ATP + dAMP(2-) <-> ADP + dADP  (cytosol)
   Genes: B461_RS06885

44. Ribonucleoside-Diphosphate Reductase (GDP), EC 1.17.4.1
   GDP + Reduced thioredoxin -> dGDP + H2O + Oxidized thioredoxin  (cytosol)
   Genes: B461_RS11645 and B461_RS11635 and B461_RS11640

45. adenylate kinase (dGTP)
   AMP + dGTP <-> ADP + dGDP  (cytosol)
   Genes: 1213725.3.2148_17.peg

46. Deoxyguanylate Kinase (dGMP:ATP), EC 2.7.4.12, 2.7.4.13, 2.7.4.8
   ATP + dGMP <-> ADP + dGDP  (cytosol)
   Genes: B461_RS13660

47. Nucleoside-Diphosphate Kinase (ATP:dGDP), EC 2.7.4.6
   ATP + dGDP <-> ADP + dGTP  (cytosol)
   Genes: B461_RS14935

48. Ribonucleoside-Diphosphate Reductase (UDP), EC 1.17.4.1
   Reduced thioredoxin + UDP -> dUDP + H2O + Oxidized thioredoxin  (cytosol)
   Genes: B461_RS11635 and B461_RS11645 and B461_RS11640

49. ribonucleoside-triphosphate reductase (ATP), EC 1.17.4.2
   ATP + Reduced thioredoxin -> dATP + H2O + Oxidized thioredoxin  (cytosol)
   Genes: B461_RS08765

50. ribonucleoside-triphosphate reductase (GTP), EC 1.17.4.2
   GTP + Reduced thioredoxin -> dGTP + H2O + Oxidized thioredoxin  (cytosol)
   Genes: B461_RS08765

51. Thymidine Kinase (ATP:Thymidine), EC 2.7.1.145, 2.7.1.21
   ATP + Thymidine -> ADP + dTMP + H+  (cytosol)
   Genes: B461_RS06345

52. uridylate kinase (UMP), EC 2.7.4.22
   ATP + UMP -> ADP + UDP  (cytosol)

53. Adenylosuccinate Synthase, EC 6.3.4.4
   L-aspartate + GTP + IMP -> N6-(1,2-Dicarboxyethyl)-AMP + GDP + 2 H+ + phosphate  (cytosol)
   Genes: 1213725.3.2646.peg

54. ITPcytidine 5-phosphotransferase, EC 2.7.4.14
   Cytidine + ITP(3-) -> CMP + H+ + IDP(3-)  (cytosol)
   Genes: B461_RS14975

55. Nucleoside-Diphosphate Kinase (ATP:IDP), EC 2.7.4.6
   ATP + IDP(3-) <-> ADP + ITP(3-)  (cytosol)
   Genes: B461_RS14935

56. Deoxyadenosine Kinase, EC 2.7.1.145, 2.7.1.74, 2.7.1.76
   ATP + 2-deoxyadenosine -> ADP + dAMP(2-) + H+  (cytosol)
   Genes: (B461_RS10760 or B461_RS10755) and (B461_RS10760 or B461_RS10755)

57. 5-Nucleotidase (dAMP), EC 3.1.3.5, 3.1.3.89
   dAMP(2-) + H2O -> 2-deoxyadenosine + phosphate  (cytosol)
   Genes: B461_RS09355

58. Guanylate Kinase (GMP:ATP), EC 2.7.4.8
   ATP + GMP <-> ADP + GDP  (cytosol)
   Genes: B461_RS13660

59. GMP Reductase, EC 1.7.1.7
   GMP + 2 H+ + NADPH -> IMP + NADP+ + Ammonium  (cytosol)
   Genes: 1213725.3.1235.peg

60. IMP Dehydrogenase, EC 1.1.1.205
   H2O + IMP + NAD+ -> H+ + NADH + Xanthosine 5-phosphate  (cytosol)
   Genes: 1213725.3.377_21.peg

61. GMP Synthase, EC 6.3.5.2
   ATP + L-glutamine + H2O + Xanthosine 5-phosphate -> AMP + L-glutamate + GMP + 2 H+ + Diphosphate  (cytosol)
   Genes: 1213725.3.376_17.peg

62. 5-Nucleotidase (GMP), EC 3.1.3.5
   GMP + H2O -> Guanosine + phosphate  (cytosol)
   Genes: B461_RS09355

63. Guanosine ribohydrolase, EC 3.2.2.1
   Guanosine + H2O -> Guanine + D-ribose  (cytosol)
   Genes: B461_RS05105

64. 5-Nucleotidase (XMP), EC 3.1.3.5
   H2O + Xanthosine 5-phosphate -> phosphate + xanthosine  (cytosol)
   Genes: B461_RS09355

65. Xanthosine hydrolase, EC 3.2.2.8
   H2O + xanthosine -> D-ribose + Xanthine  (cytosol)
   Genes: B461_RS05105

66. 5-Nucleotidase (dGMP), EC 3.1.3.5, 3.1.3.89
   dGMP + H2O -> Deoxyguanosine + phosphate  (cytosol)
   Genes: B461_RS09355

67. ATP:Deoxyguanosine 5-Phosphotransferase, EC 2.7.1.113
   ATP + Deoxyguanosine -> ADP + dGMP + H+  (cytosol)
   Genes: (B461_RS10760 or B461_RS10755) and (B461_RS10760 or B461_RS10755)

Subsystem: Nucleotide interconversion